One subsystem of 574093.3 (emmamglass/Bacterial_Pathogens_GENRE_Database), a genome-scale metabolic model of Streptococcus pneumoniae AP200: 37 reactions.
The model file names no subsystems; reactions are grouped by the subsystem or pathway that their identifiers have in BiGG, VMH, KEGG or MetaCyc, so a group may be only a fragment of its pathway.

1. calcium / sodium antiporter (1:1)
   Ca2+ [extracellular] + Na+ [extracellular] ⇌ Ca2+ [cytosol] + Na+ [cytosol]

2. magnesium (Mg+2) transport in/out via proton antiport (periplasm)
   2 H+ [extracellular] + Mg [extracellular] ⇌ Mg [cytosol] + 2 H+ [cytosol]

3. ATP phosphohydrolase (polar-amino-acid-importing)
   LL-2,6-Diaminopimelate [extracellular] + H2O [cytosol] + ATP [cytosol] → ADP [cytosol] + Phosphate [cytosol] + H+ [cytosol] + LL-2,6-Diaminopimelate [cytosol]

4. Squalene-2,3-epoxide endoplamic reticular transport
   Squalene 2,3-oxide [extracellular] ⇌ Squalene 2,3-oxide [cytosol]

5. carboxymycobactin-Fe3-loading
   carboxymycobactin-T--R8-carbon--final-carbon-is-carboxyl-group [extracellular] + fe3 [extracellular] ⇌ iron-III--chelated-carboxymycobactin-T--R8-carbon--final-carbon-is-carboxyl-group [cytosol]

6. transport of (r)-3-hydroxybutanoate [extraorganism-cytosol](passive)
   (R)-3-Hydroxybutanoate [extracellular] ⇌ (R)-3-Hydroxybutanoate [cytosol]

7. Thiamine Diphosphate Transport (Plastidial Membrane)
   TPP [extracellular] ⇌ TPP [cytosol]

8. Nitrite Reductase, EC 1.7.2.2
   3 methymenaquinol 7 [extracellular] + H+ [extracellular] + Nitrite [extracellular] ⇌ 3 methylmenaquinone 7 [cytosol] + 2 H2O [cytosol] + NH3 [cytosol]

9. Co(III) Reductase: S. oneidensis
   methymenaquinol 7 [extracellular] + 2 Co3+ [extracellular] ⇌ 2 H+ [cytosol] + 2 Co2+ [cytosol] + methylmenaquinone 7 [cytosol]

10. cobalt (Co+2) transport via diffusion (extracellular to periplasm)
   Co2+ [extracellular] ⇌ Co2+ [cytosol]

11. manganese (Mn+2) transport out via proton antiport (periplasm)
   Mn2+ [extracellular] + H+ [extracellular] ⇌ Mn2+ [cytosol] + H+ [cytosol]

12. Cotransport of L-histidine and H+
   2 H+ [extracellular] + 2 L-Histidine [extracellular] ⇌ 2 H+ [cytosol] + 2 L-Histidine [cytosol]

13. ADP:ATP exchange
   Phosphate [extracellular] ⇌ ATP [cytosol] + ADP [cytosol] + Phosphate [cytosol]

14. Transport of dethiobiotin, mitochondrial
   Dethiobiotin [extracellular] ⇌ Dethiobiotin [cytosol]

15. electrogenic potassium:proton antiport
   2 H+ [extracellular] + K+ [extracellular] ⇌ 2 H+ [cytosol] + K+ [cytosol]

16. Light_rxn_2
   3 ADP [cytosol] + 3 Phosphate [extracellular] + 14 H+ [extracellular] ⇌ 3 H2O [cytosol] + 3 ATP [cytosol] + 11 H+ [cytosol]

17. Cotransport of L-phenylalanine and H+
   2 L-Phenylalanine [extracellular] + 2 H+ [extracellular] ⇌ 2 L-Phenylalanine [cytosol] + 2 H+ [cytosol]

18. Cotransport of L-glycine and H+
   2 Glycine [extracellular] + 2 H+ [extracellular] ⇌ 2 Glycine [cytosol] + 2 H+ [cytosol]

19. L-tyrosine transport via diffusion (extracellular to periplasm)
   L-Tyrosine [extracellular] ⇌ L-Tyrosine [cytosol]

20. Chloride/Proton Antiport
   2 Cl- [extracellular] + H+ [extracellular] ⇌ H+ [cytosol] + 2 Cl- [cytosol]

21. Cotransport of L-cysteine and H+
   2 H+ [extracellular] + 2 L-Cysteine [extracellular] ⇌ 2 H+ [cytosol] + 2 L-Cysteine [cytosol]

22. Trans-Rxnavi-26568.Ce
   O2 [extracellular] ⇌ O2 [cytosol]

23. Trans-Rxnbwi-115637.Ce.Maizeexp.Ile_Ile
   H+ [extracellular] + L-Isoleucine [extracellular] ⇌ H+ [cytosol] + L-Isoleucine [cytosol]

24. sodium independent glutamine/arginine exchange
   L-Arginine [extracellular] + L-Glutamine [extracellular] ⇌ L-Arginine [cytosol] + L-Glutamine [cytosol]

25. Cotransport of L-methionine and H+
   2 L-Methionine [extracellular] + 2 H+ [extracellular] ⇌ 2 L-Methionine [cytosol] + 2 H+ [cytosol]

26. D-glucose transport via PEP:Pyr PTS (periplasm)
   D-Glucose [extracellular] + Phosphoenolpyruvate [cytosol] → Pyruvate [cytosol] + D-glucose-6-phosphate [cytosol]

27. L-Lysine Transport Out Via Proton Antiport Reversible
   L-Lysine [extracellular] + H+ [extracellular] ⇌ L-Lysine [cytosol] + H+ [cytosol]

28. tryptophan uptake
   L-Tryptophan [extracellular] ⇌ L-Tryptophan [cytosol]

29. Aspartate-glutamate transporter
   L-Glutamate [extracellular] + L-Aspartate [extracellular] ⇌ L-Glutamate [cytosol] + L-Aspartate [cytosol]

30. L-proline transport via diffusion (extracellular to periplasm)
   L-Proline [extracellular] ⇌ L-Proline [cytosol]

31. Trans-Rxnbwi-115637.Ce.Maizeexp.Thr_Thr
   H+ [extracellular] + L-Threonine [extracellular] ⇌ H+ [cytosol] + L-Threonine [cytosol]

32. Trans-Rxnbwi-115637.Ce.Maizeexp.Val_Val
   H+ [extracellular] + L-Valine [extracellular] ⇌ H+ [cytosol] + L-Valine [cytosol]

33. Ferric Iron Updtake (Oxidizing), Plasma Membrane
   O2 [extracellular] + 4 H+ [extracellular] + 4 Fe2+ [extracellular] ⇌ 2 H2O [cytosol] + 4 fe3 [cytosol]

34. Cotransport of L-leucine and H+
   2 H+ [extracellular] + 2 L-Leucine [extracellular] ⇌ 2 H+ [cytosol] + 2 L-Leucine [cytosol]

35. Cotransport of L-alanine and H+
   2 L-Alanine [extracellular] + 2 H+ [extracellular] ⇌ 2 L-Alanine [cytosol] + 2 H+ [cytosol]

36. Trans-Rxnbwi-115362.Ce.Maizeexp.Asn_Asn
   L-Asparagine [extracellular] ⇌ L-Asparagine [cytosol]

37. Cotransport of L-serine and H+
   2 L-Serine [extracellular] + 2 H+ [extracellular] ⇌ 2 L-Serine [cytosol] + 2 H+ [cytosol]

Subsystem: Transport